One subsystem of iSS1393 (opencobra/cobratoolbox), a genome-scale metabolic model of Mus musculus: 6 reactions and 13 genes.

1. cis-2-Methyl-5-isopropylhexa-2,5-dienoyl-CoA hydro-lyase (m), EC 4.2.1.17
   H2O + cis-2-Methyl-5-isopropylhexa-2,5-dienoyl-CoA <=> 3-Hydroxy-2,6-dimethyl-5-methylene-heptanoyl-CoA  (mitochondrion)
   Genes: Auh or Hadhb or Hadha

2. trans-2-Methyl-5-isopropylhexa-2,5-dienoyl-CoA hydro-lyase (m), EC 4.2.1.17
   H2O + trans-2-Methyl-5-isopropylhexa-2,5-dienoyl-CoA <=> 3-Hydroxy-2,6-dimethyl-5-methylene-heptanoyl-CoA  (mitochondrion)
   Genes: Auh or Hadhb or Hadha

3. cis-2-Methyl-5-isopropylhexa-2,5-dienoyl-CoA hydro-lyase (x), EC 4.2.1.17
   H2O + cis-2-Methyl-5-isopropylhexa-2,5-dienoyl-CoA <=> 3-Hydroxy-2,6-dimethyl-5-methylene-heptanoyl-CoA  (peroxisome)
   Genes: Ehhadh or Ech1

4. trans-2-Methyl-5-isopropylhexa-2,5-dienoyl-CoA hydro-lyase (x), EC 4.2.1.17
   H2O + trans-2-Methyl-5-isopropylhexa-2,5-dienoyl-CoA <=> 3-Hydroxy-2,6-dimethyl-5-methylene-heptanoyl-CoA  (peroxisome)
   Genes: Ehhadh or Ech1

5. Perillyl aldehyde:NAD+ oxidoreductase, EC 1.2.1.3
   H2O + NAD+ + perillyl aldehyde => 2 H+ + NADH + Perillic acid  (cytosol)
   Genes: Aldh1a2 or Aldh9a1 or Aldh7a1 or Aldh1a1 or Aldh3a2 or Aldh1a2 or Aldh1a2

6. Perillyl aldehyde:NAD+ oxidoreductase (m), EC 1.2.1.3
   H2O + NAD+ + perillyl aldehyde => 2 H+ + NADH + Perillic acid  (mitochondrion)
   Genes: Aldh2 or Aldh4a1 or Aldh4a1 or Aldh1b1

Genes: Auh, Hadhb, Hadha, Ehhadh, Ech1, Aldh1a2, Aldh9a1, Aldh7a1, Aldh1a1, Aldh3a2, Aldh2, Aldh4a1, Aldh1b1

Subsystem: Limonene and pinene degradation